One subsystem of IAI1 (PaulineGHG/aucomana), a genome-scale metabolic model of an organism or community that the file does not name: 3 reactions and 3 genes.

1. branched-chain amino-acid aminotransferase
   L-isoleucine + 2-oxoglutarate <-> L-glutamate + (3S)-3-methyl-2-oxopentanoate  (cytosol)
   Genes: ECIAI1_3957

2. RXN-19503
   CoA + 2 an oxidized ferredoxin [iron-sulfur] cluster + (3S)-3-methyl-2-oxopentanoate <-> CO2 + 2 a reduced ferredoxin [iron-sulfur] cluster + H+ + (2S)-2-methylbutanoyl-CoA  (cytosol)
   Genes: ECIAI1_2291

3. acetyl-CoA synthetase
   ATP + 2-methylbutanoate + CoA -> diphosphate + AMP + (2S)-2-methylbutanoyl-CoA  (cytosol)
   Genes: ECIAI1_4302

Subsystem: L-isoleucine biosynthesis V